One subsystem of AGORA2 Cutibacterium acnes HL087PA2, a genome-scale metabolic model of Cutibacterium acnes HL087PA2, version 2.01: 17 reactions and 27 genes.

- L-aspartate + ATP -> 4-Phospho-L-aspartate + ADP in the cytosol. aspartate kinase, irreversible, encoded by 765082.3.372.peg.
- L-Aspartate 4-semialdehyde + NADP+ + phosphate <-> 4-Phospho-L-aspartate + H+ + NADPH in the cytosol. aspartate-semialdehyde dehydrogenase (EC 1.2.1.11), encoded by 765082.3.2087_2.peg.
- Choline + NAD+ -> betaine aldehyde + H+ + NADH in the cytosol. choline dehydrogenase (EC 1.1.1.-, 1.1.1.1), encoded by WP_002515577.1 or HMPREF9580_RS02925 or HMPREF9580_RS08935 or HMPREF9580_RS05020 or HMPREF9580_RS00460 or WP_002516672.1.
- L-homoserine + NAD+ <-> L-Aspartate 4-semialdehyde + H+ + NADH in the cytosol. homoserine dehydrogenase (NADH) (EC 1.1.1.3), encoded by 765082.3.1504.peg.
- L-homoserine + NADP+ <-> L-Aspartate 4-semialdehyde + H+ + NADPH in the cytosol. homoserine dehydrogenase (NADPH) (EC 1.1.1.3), encoded by 765082.3.1504.peg.
- ATP + L-homoserine -> ADP + H+ + O-phosphonato-L-homoserine(2-) in the cytosol. homoserine kinase (EC 2.7.1.39), encoded by 765082.3.1502_6.peg.
- H2O + O-phosphonato-L-homoserine(2-) -> phosphate + L-threonine in the cytosol. Threonine Synthase (EC 4.2.3.1), encoded by 765082.3.1503.peg.
- NAD+ + L-threonine -> L-2-amino-3-oxobutanoic acid + H+ + NADH in the cytosol. L-threonine dehydrogenase (EC 1.1.1.103), encoded by 765082.3.2165.peg.
- Acetyl-CoA + Glycine <-> L-2-amino-3-oxobutanoic acid + CoA in the cytosol. glycine C-acetyltransferase (EC 2.3.1.29), encoded by 765082.3.2166_4.peg.
- H2O + H+ + O-Carbamoyl-L-serine <-> CO2 + 2 Ammonium + Pyruvate in the cytosol. O-carbamoyl-L-serine ammonia-lyase (decarboxylating; pyruvate-forming), encoded by WP_009640196.1.
- 3-Phospho-D-glycerate + NAD+ <-> 3-phosphonatooxypyruvate(3-) + H+ + NADH in the cytosol. 3-Phospho-D-glycerateNAD+ 2-oxidoreductase (EC 1.1.1.95), encoded by 765082.3.1519.peg or 765082.3.197.peg or 765082.3.198.peg.
- 3-phosphonatooxypyruvate(3-) + L-glutamate -> 2-Oxoglutarate + O-Phospho-L-serine in the cytosol. Phosphoserine Transaminase (EC 2.6.1.52), encoded by 765082.3.2254_2.peg.
- H2O + O-Phospho-L-serine -> phosphate + L-serine in the cytosol. Phosphoserine Phosphatase (L-Serine) (EC 3.1.3.3), encoded by 765082.3.463_4.peg.
- L-serine + 5,6,7,8-Tetrahydrofolate <-> Glycine + H2O + 5,10-Methylenetetrahydrofolate in the cytosol. Glycine Hydroxymethyltransferase, Reversible (EC 2.1.2.1), encoded by 765082.3.2135.peg.
- Glycine + H+ + Lipoylprotein -> S-Aminomethyldihydrolipoylprotein + CO2 in the cytosol. glycine-cleavage complex (EC 1.4.4.2), encoded by HMPREF9580_RS06555.
- S-Aminomethyldihydrolipoylprotein + 5,6,7,8-Tetrahydrofolate -> Dihydrolipolprotein + 5,10-Methylenetetrahydrofolate + Ammonium in the cytosol. glycine cleavage complex (EC 2.1.2.10), encoded by (HMPREF9580_RS06545 and (HMPREF9580_RS06550 or HMPREF9580_RS04970)) or (WP_002515979.1 or HMPREF9580_RS10990).
- Dihydrolipolprotein + NAD+ -> H+ + Lipoylprotein + NADH in the cytosol. glycine-cleavage complex (EC 1.8.1.4), encoded by HMPREF9580_RS11115 or (HMPREF9580_RS06555 and (HMPREF9580_RS04970 or HMPREF9580_RS06550)) or unknown genes and (HMPREF9580_RS06550 or HMPREF9580_RS04970)).

Genes: 765082.3.2087_2.peg, 765082.3.372.peg, WP_002515577.1, HMPREF9580_RS02925, HMPREF9580_RS08935, HMPREF9580_RS05020, HMPREF9580_RS00460, WP_002516672.1, HMPREF9580_RS06555, HMPREF9580_RS06545, HMPREF9580_RS06550, HMPREF9580_RS04970, WP_002515979.1, HMPREF9580_RS10990, HMPREF9580_RS11115, 765082.3.2135.peg, 765082.3.2166_4.peg, 765082.3.1504.peg, 765082.3.1502_6.peg, WP_009640196.1, 765082.3.1519.peg, 765082.3.197.peg, 765082.3.198.peg, 765082.3.2254_2.peg, 765082.3.463_4.peg, 765082.3.2165.peg, 765082.3.1503.peg

Subsystem: Glycine, serine, alanine, and threonine metabolism